Folate Metabolism in an organism or community that the file does not name
Subsystem of B_longum_subsp_infantis (cdanielmachado/carveme_paper), a genome-scale metabolic model of an organism or community that the file does not name. It holds 12 reactions and 8 genes.
The model file names no subsystems; reactions are grouped by the subsystem or pathway that their identifiers have in BiGG, VMH, KEGG or MetaCyc, so a group may be only a fragment of its pathway.

reaction | equation | compartment | EC | gene rule | PMID
Folate reductase | Nicotinamide adenine dinucleotide phosphate - reduced + Folate → 7,8-Dihydrofolate + Nicotinamide adenine dinucleotide phosphate | cytosol | 1.5.1.3 | BAJ69795_1 | -
Formate-tetrahydrofolate ligase | ATP + Formate + 5,6,7,8-Tetrahydrofolate → 10-Formyltetrahydrofolate + ADP + Phosphate | cytosol | 6.3.4.3 | BAJ67778_1 | -
Methenyltetrahydrofolate cyclohydrolase | H2O + 5,10-Methenyltetrahydrofolate ⇌ 10-Formyltetrahydrofolate + H+ | cytosol | 3.5.4.9 | BAJ67778_1 or BAJ69394_1 | -
Glycolaldehyde dehydrogenase | Glycolaldehyde + H2O + Nicotinamide adenine dinucleotide → Glycolate + 2 H+ + Nicotinamide adenine dinucleotide - reduced | cytosol | 1.2.1.21 | BAJ69611_1 | -
Glycine Cleavage System | Glycine + Nicotinamide adenine dinucleotide + 5,6,7,8-Tetrahydrofolate → CO2 + 5,10-Methylenetetrahydrofolate + Nicotinamide adenine dinucleotide - reduced + Ammonium | cytosol | 2.1.2.10 | BAJ69727_1 | -
Methylenetetrahydrofolate dehydrogenase (NADP) | 5,10-Methylenetetrahydrofolate + Nicotinamide adenine dinucleotide phosphate ⇌ 5,10-Methenyltetrahydrofolate + Nicotinamide adenine dinucleotide phosphate - reduced | cytosol | 1.5.1.5 | BAJ69394_1 | -
Methylenetetrahydrofolate dehydrogenase  NAD | 5,10-Methylenetetrahydrofolate + Nicotinamide adenine dinucleotide → 5,10-Methenyltetrahydrofolate + Nicotinamide adenine dinucleotide - reduced | cytosol | 1.5.1.15 | BAJ69394_1 | -
5,10-methylenetetrahydrofolate reductase (NADH) | 2 H+ + 5,10-Methylenetetrahydrofolate + Nicotinamide adenine dinucleotide - reduced → 5-Methyltetrahydrofolate + Nicotinamide adenine dinucleotide | cytosol | 1.5.1.20 | BAJ69083_1 | -
5,10-methylenetetrahydrofolate reductase (NADH) | H+ + 5,10-Methylenetetrahydrofolate + Nicotinamide adenine dinucleotide - reduced → 5-Methyltetrahydrofolate + Nicotinamide adenine dinucleotide | cytosol | 1.5.1.20 | BAJ69083_1 | -
5 10 methylenetetrahydrofolatereductase  NADPH | 2 H+ + 5,10-Methylenetetrahydrofolate + Nicotinamide adenine dinucleotide phosphate - reduced → 5-Methyltetrahydrofolate + Nicotinamide adenine dinucleotide phosphate | cytosol | 1.5.1.20 | BAJ69083_1 | -
2-amino-4-hydroxy-6-hydroxymethyldihydropteridine diphosphokinase | ATP + 2 Amino 4 hydroxy 6 hydroxymethyl 7 8 dihydropteridine → AMP + H+ + 2 Amino 4 hydroxy 6 hydroxymethyl 7 8 dihydropteridine diphosphate C7H8N5O8P2 | cytosol | - | BAJ68150_1 | -
Dihydropteroate synthase | 4-Aminobenzoate + 2 Amino 4 hydroxy 6 hydroxymethyl 7 8 dihydropteridine diphosphate C7H8N5O8P2 → Dihydropteroate + Diphosphate | cytosol | 2.5.1.15 | BAJ68149_1 | -

Genes: BAJ68149_1, BAJ69795_1, BAJ67778_1, BAJ69611_1, BAJ69727_1, BAJ68150_1, BAJ69394_1, BAJ69083_1